reduced_model_S9 (LewisLabUCSD/iCHO3K): ANDROGEN AND ESTROGEN SYNTHESIS AND METABOLISM
Organism: an organism or community that the file does not name
22 reactions and 33 genes.

reaction | equation | compartment | EC | gene rule | PMID
GapFill-R04681 | NAD+ + estriol c ⇌ H+ + NADH + 16alpha-hydroxyestrone | cytosol | - | Hsd17b1 or Hsd17b12 or Hsd17b2 or LOC100762147 or Hsd17b8 or Hsd17b7 | -
Steroid 17Alpha-Monooxygenase | H+ + o2 + NADPH + pregnenolone → h2o + NADP+ + 17alpha-hydroxypregnenolone | cytosol | - | LOC100758683 | -
3Beta-Hydroxy-Delta5-Steroid Dehydrogenase | NAD+ + 17alpha-hydroxypregnenolone → H+ + NADH + pregn-5-ene-3,20-dione-17-ol | cytosol | - | LOC100770922 | -
Steroid Delta-Isomerase | pregn-5-ene-3,20-dione-17-ol → 17alpha-hydroxyprogesterone | cytosol | - | LOC100767530 | -
3Beta-Hydroxy-Delta5-Steroid Dehydrogenase | NAD+ + dehydroepiandrosterone → H+ + NADH + androst-5-ene-3,17-dione | cytosol | - | LOC100770922 | -
Steroid Delta-Isomerase | androst-5-ene-3,17-dione → androst-4-ene-3,17-dione | cytosol | - | LOC100767530 | -
Delta4-3-Oxosteroid 5Beta-Reductase | H+ + NADPH + androst-4-ene-3,17-dione ⇌ NADP+ + 5alpha-androstane-3,17-dione | cytosol | - | Akr1d1 | -
Unspecific Monooxygenase | 2 H+ + o2 + androst-4-ene-3,17-dione → h2o + 19-hydroxyandrostenedione | cytosol | - | LOC100766524 or LOC100750508 or LOC100754462 or LOC100765891 or LOC100765057 or LOC100769024 or LOC100759241 or LOC100751269 or LOC100755851 or LOC100769255 or LOC100761779 or LOC100754177 or LOC100772193 or LOC100766854 or LOC100771787 or LOC100772358 or LOC100774146 | -
Unspecific Monooxygenase | o2 + 19-hydroxyandrostenedione → hydrogen peroxide + 19-oxoandrostenedione | cytosol | - | LOC100766524 or LOC100750508 or LOC100754462 or LOC100765891 or LOC100765057 or LOC100769024 or LOC100759241 or LOC100751269 or LOC100755851 or LOC100769255 or LOC100761779 or LOC100754177 or LOC100772193 or LOC100766854 or LOC100771787 or LOC100772358 or LOC100774146 | -
Unspecific Monooxygenase | H+ + o2 + 19-oxoandrostenedione → h2o + formate + estrone cytosol | cytosol | - | LOC100766524 or LOC100750508 or LOC100754462 or LOC100765891 or LOC100765057 or LOC100769024 or LOC100759241 or LOC100751269 or LOC100755851 or LOC100769255 or LOC100761779 or LOC100754177 or LOC100772193 or LOC100766854 or LOC100771787 or LOC100772358 or LOC100774146 | -
RE1587 | H+ + o2 + NADPH + estrone cytosol → h2o + NADP+ + 2-hydroxyestrone | cytosol | 1.14.14.1 | LOC100755851 and Por | -
RE1630 | s-adenosyl-l-methionine + 2-hydroxyestrone ⇌ H+ + s-adenosyl-l-homocysteine + 2-methoxyestrone | cytosol | 2.1.1.6 | Comt | -
RE2386 | s-adenosyl-l-methionine + 2-hydroxyestradiol-17beta ⇌ H+ + s-adenosyl-l-homocysteine + 2-methoxyestradiol-17beta | cytosol | 2.1.1.6 | Comt | -
RE2235 | H+ + o2 + NADPH + estrone cytosol → h2o + NADP+ + 16alpha-hydroxyestrone | cytosol | 1.14.13.-, 1.14.14.1 | LOC100751269 | -
3Beta-Hydroxy-Delta5-Steroid Dehydrogenase | NAD+ + dehydroepiandrosterone → H+ + NADH + androst-5-ene-3,17-dione | endoplasmic reticulum | - | LOC100770922 | -
Steroid Delta-Isomerase | androst-5-ene-3,17-dione → androst-4-ene-3,17-dione | endoplasmic reticulum | - | LOC100767530 | -
3-Oxo-5Alpha-Steroid 4-Dehydrogenase (NADP+) | H+ + NADPH + tststerone c → NADP+ + 17beta-hydroxy-5alpha-androstan-3-one | cytosol | - | Srd5a2 or Srd5a3 or Srd5a1 | -
RE3108 | NADP+ + 5alpha-androstane-3alpha,17beta-diol ⇌ H+ + NADPH + 17beta-hydroxy-5alpha-androstan-3-one | cytosol | - | LOC100752553 | -
Unspecific Monooxygenase | 2 H+ + o2 + tststerone c → h2o + w hydroxy testosterone; 19-hydroxytestosterone | cytosol | - | LOC100766524 or LOC100750508 or LOC100754462 or LOC100765891 or LOC100765057 or LOC100769024 or LOC100759241 or LOC100751269 or LOC100755851 or LOC100769255 or LOC100761779 or LOC100754177 or LOC100772193 or LOC100766854 or LOC100771787 or LOC100772358 or LOC100774146 | -
Unspecific Monooxygenase | o2 + w hydroxy testosterone; 19-hydroxytestosterone → hydrogen peroxide + 19-oxo-testosterone | cytosol | - | LOC100766524 or LOC100750508 or LOC100754462 or LOC100765891 or LOC100765057 or LOC100769024 or LOC100759241 or LOC100751269 or LOC100755851 or LOC100769255 or LOC100761779 or LOC100754177 or LOC100772193 or LOC100766854 or LOC100771787 or LOC100772358 or LOC100774146 | -
Unspecific Monooxygenase | H+ + o2 + 19-oxo-testosterone → h2o + formate + estradiol c | cytosol | - | LOC100766524 or LOC100750508 or LOC100754462 or LOC100765891 or LOC100765057 or LOC100769024 or LOC100759241 or LOC100751269 or LOC100755851 or LOC100769255 or LOC100761779 or LOC100754177 or LOC100772193 or LOC100766854 or LOC100771787 or LOC100772358 or LOC100774146 | -
RE3013 | H+ + o2 + NADPH + estradiol c → h2o + NADP+ + 2-hydroxyestradiol-17beta | cytosol | 1.14.14.1 | LOC100758683 | -